# Cardiolipin Biosynthesis CL(8:0/18:2(9Z,11Z)/24:0/i-24:0) (SMP0241887)

Organism: Homo sapiens
Category: Metabolite Pathway / Metabolic

## Summary
Cardiolipin (CL) is an important component of the inner mitochondrial membrane where it constitutes about 20% of the total lipid composition. It is essential for the optimal function of numerous enzymes that are involved in mitochondrial energy metabolism (Wikipedia). Cardiolipin biosynthesis occurs mainly in the mitochondria, but there also exists an alternative synthesis route for CDP-diacylglycerol that takes place in the endoplasmic reticulum. This second route may supplement this pathway. All membrane-localized enzymes are coloured dark green in the image. First, dihydroxyacetone phosphate (or glycerone phosphate) from glycolysis is used by the cytosolic enzyme glycerol-3-phosphate dehydrogenase [NAD(+)] to synthesize sn-glycerol 3-phosphate. Second, the mitochondrial outer membrane enzyme glycerol-3-phosphate acyltransferase esterifies an acyl-group to the sn-1 position of sn-glycerol 3-phosphate to form 1-acyl-sn-glycerol 3-phosphate (lysophosphatidic acid or LPA). Third, the enzyme 1-acyl-sn-glycerol-3-phosphate acyltransferase converts LPA into phosphatidic acid (PA or 1,2-diacyl-sn-glycerol 3-phosphate) by esterifying an acyl-group to the sn-2 position of the glycerol backbone. PA is then transferred to the inner mitochondrial membrane to continue cardiolipin synthesis. Fourth, magnesium-dependent phosphatidate cytidylyltransferase catalyzes the conversion of PA into CDP-diacylglycerol. Fifth, CDP-diacylglycerol--glycerol-3-phosphate 3-phosphatidyltransferase synthesizes phosphatidylglycerophosphate (PGP). Sixth, phosphatidylglycerophosphatase and protein-tyrosine phosphatase dephosphorylates PGP to form phosphatidylglycerol (PG). Last, cardiolipin synthase catalyzes the synthesis of cardiolipin by transferring a phosphatidyl group from a second CDP-diacylglycerol to PG. It requires a divalent metal cation cofactor.

## Reactions among these elements
1. Dihydroxyacetone phosphate + NADH => Glycerol 3-phosphate + NAD; enzyme: Glycerol-3-phosphate dehydrogenase [NAD(+)], cytoplasmic (GPD1)
2. Octanoyl-CoA + Glycerol 3-phosphate => Coenzyme A + LysoPA(8:0/0:0); enzyme: Glycerol-3-phosphate acyltransferase (GPAM)

## Proteins
Glycerol-3-phosphate dehydrogenase [NAD(+)], cytoplasmic (GPD1, P21695); 1-Acyl-sn-glycerol-3-phosphate acyltransferase epsilon (AGPAT5, Q9NUQ2); Phosphatidate cytidylyltransferase 2 (CDS2, O95674); CDP-diacylglycerol--glycerol-3-phosphate 3-phosphatidyltransferase, mitochondrial (PGS1, Q32NB8); Phosphatidylglycerophosphatase and protein-tyrosine phosphatase 1 (PTPMT1, Q8WUK0); Cardiolipin synthase (CRLS1, Q9UJA2); Glycerol-3-phosphate acyltransferase

## Genes in the diagram
GPAM

## Metabolites
(9Z,11Z)-Octadecadienoyl-CoA; Coenzyme A; Cytidine monophosphate; Cytidine triphosphate; Dihydroxyacetone phosphate; Glycerol 3-phosphate; Hydrogen Ion; LysoPA(8:0/0:0); NAD; NADH; Octanoyl-CoA; PG(16:0/16:0); Phosphate; Pyrophosphate; Water

## References
PMID 16678169, PMID 21173190, PMID 22409430, PMID 18238778, PMID 24549054, PMID 7772607, PMID 14702039, PMID 17974005